A KEGG organism pathway
Organism: Streptococcus mutans LJ23 (serotype k) (Prokaryotes > Bacteria > Bacilli > Streptococcus)
Genes are placed on KEGG's reference pathway by orthology. The organism may not use every step.

Reactions
* 1-Hydroxymethylnaphthalene => 1-Naphthaldehyde. 1-Hydroxymethylnaphthalene + NAD+ <=> 1-Naphthaldehyde + NADH + H+ (R06917, EC 1.1.1.1). Catalysed by S-(hydroxymethyl)glutathione dehydrogenase / alcohol dehydrogenase: adh1 (SMULJ23_0099); acetaldehyde dehydrogenase / alcohol dehydrogenase: adhE (SMULJ23_0123).
* (2-Naphthyl)methanol => 2-Naphthaldehyde. (2-Naphthyl)methanol + NAD+ <=> 2-Naphthaldehyde + NADH + H+ (R06927, EC 1.1.1.1). Catalysed by S-(hydroxymethyl)glutathione dehydrogenase / alcohol dehydrogenase: adh1; acetaldehyde dehydrogenase / alcohol dehydrogenase: adhE.

This pathway is Naphthalene degradation - Streptococcus mutans LJ23 (serotype k).
KEGG pathway smj00626
Class: Metabolism > Xenobiotics biodegradation and metabolism
